One subsystem of 243273.25 (emmamglass/ProbioticsAndWomensHealth), a genome-scale metabolic model of Mycoplasmoides genitalium G37: 35 reactions and 19 genes.
The model file names no subsystems; reactions are grouped by the subsystem or pathway that their identifiers have in BiGG, VMH, KEGG or MetaCyc, so a group may be only a fragment of its pathway.
Gene identifiers with a prefix, such as mge:MG_231, appear to be sequence matches in KEGG and can belong to other species.

- GDP + trdrd <=> dGDP + H2O + trdox in the cytosol. 2'-Deoxyguanosine 5'-diphosphate:oxidized-thioredoxin (EC 1.17.4.1), encoded by mge:MG_231 or pzi:CWO85_01355 or mge:MG_229.
- dGMP + ATP + H+ <=> ADP + dGDP in the cytosol. Dgmp Phosphotransferase (EC 2.7.4.12, 2.7.4.8), encoded by mge:MG_107.
- Phosphoenolpyruvate + H+ + dGDP <=> Pyruvate + dGTP in the cytosol. dATP:pyruvate O2-phosphotransferase (EC 2.7.1.40), encoded by mge:MG_216.
- Phosphoenolpyruvate + GDP + H+ <=> Pyruvate + GTP in the cytosol. GTP:pyruvate 2-O-phosphotransferase (EC 2.7.1.40), encoded by mge:MG_216.
- Phosphoenolpyruvate + H+ + dADP <=> Pyruvate + dATP in the cytosol. dATP:pyruvate 2-O-phosphotransferase (EC 2.7.1.40), encoded by mge:MG_216.
- H2O + dGTP => PPi + 2 H+ + dGMP in the cytosol. 2'-Deoxyguanosine 5'-triphosphate diphosphohydrolase (EC 3.6.1.-, 3.6.1.19), encoded by ntr:B0W44_04475.
- ADP + trdrd <=> dADP + H2O + trdox in the cytosol. 2'-Deoxyadenosine 5'-diphosphate:oxidized-thioredoxin (EC 1.17.4.1), encoded by mge:MG_231 or pzi:CWO85_01355 or mge:MG_229.
- ATP + H+ + dAMP <=> ADP + dADP in the cytosol. Atp:Damp Phosphotransferase (EC 2.7.4.11, 2.7.4.3), encoded by mge:MG_171.
- Guanosine 3',5'-bis(diphosphate) + H2O => PPi + GDP in the cytosol. Guanosine-3',5'-bis(diphosphate) 3'-pyrophosphohydrolase (EC 3.1.7.2), encoded by mge:MG_278.
- GTP + ATP <=> Guanosine 5'-triphosphate,3'-diphosphate + AMP + 2 H+ in the cytosol. Gtp Diphosphokinase (EC 2.7.6.5), encoded by mge:MG_278.
- PPi + APS => Sulfate + ATP in the cytosol. Sulfate Adenylyltransferase (EC 2.7.7.4), encoded by noa:BKM31_10935 or alus:STSP2_01044 or fer:FNB15_04195 or rpd:RPD_1153.
- ATP + APS <=> ADP + 3-phosphoadenylylsulfate + H+ in the cytosol. Adenylylsulfate Kinase (EC 2.7.1.25), encoded by noa:BKM31_10935 or alus:STSP2_01044 or fer:FNB15_04195 or rpd:RPD_1153.
- Guanine + PRPP => GMP + PPi + H+ in the cytosol. Diphosphate 5-Phospho-Alpha-D-Ribosyltransferase (EC 2.4.2.22, 2.4.2.7, 2.4.2.8), encoded by mge:MG_276 or mge:MG_458 or syf:Synpcc7942_2454.
- ATP + H+ + GMP <=> ADP + GDP in the cytosol. Guanylate Kinase (EC 2.7.4.8), encoded by mge:MG_107.
- 5-Amino-4-imidazolecarboxyamide + PRPP => AICAR + PPi + H+ in the cytosol. 1-(5'-Phosphoribosyl)-5-Amino-4-Imidazolecarboxamide:Pyrophosphate Phosphoribosyltransferase (EC 2.4.2.7), encoded by mge:MG_276 or syf:Synpcc7942_2454.
- HYXN + PRPP => IMP + PPi + H+ in the cytosol. Hypoxanthine Phosphoribosyltransferase (EC 2.4.2.8), encoded by mge:MG_458.
- XAN + PRPP => XMP + PPi + H+ in the cytosol. Xmp:Pyrophosphate Phosphoribosyltransferase (EC 2.4.2.22, 2.4.2.8), encoded by mge:MG_458.
- Adenosine + ATP => ADP + AMP + H+ in the cytosol. ADENOSINE-KINASE-RXN (EC 2.7.1.20, 2.7.1.74), encoded by mpm:MPNA3860.
- ATP + AMP + H+ <=> 2 ADP in the cytosol. Adenylokinase (EC 2.7.4.3), encoded by mge:MG_171.
- ATP + APS => AppppA + Sulfate + H+ in the cytosol. APS:ATP adenylyltransferase (EC 2.7.7.53), encoded by salo:EF888_12865.
- ATP + ADP => Phosphate + H+ + AppppA in the cytosol. ADP:ATP adenylyltransferase (EC 2.7.7.53), encoded by salo:EF888_12865.
- deoxyribose-1-phosphate + Guanine => Deoxyguanosine + Phosphate in the cytosol. Deoxyguanosine:orthophosphate ribosyltransferase (EC 2.4.2.1, 2.4.2.4), encoded by mge:MG_049.
- Phosphate + Adenosine <=> Adenine + Ribose 1-phosphate in the cytosol. Purine Nucleoside Phosphorylase (EC 2.4.2.1), encoded by mge:MG_049.
- Adenine + PRPP => PPi + AMP + H+ in the cytosol. ADENPRIBOSYLTRAN-RXN (EC 2.4.2.7, 2.4.2.8), encoded by mge:MG_276 or mge:MG_458 or syf:Synpcc7942_2454.
- Adenine + deoxyribose-1-phosphate => Phosphate + Deoxyadenosine in the cytosol. Deoxyadenosine:orthophosphate ribosyltransferase (EC 2.4.2.1), encoded by mge:MG_049.
- Deoxyadenosine + ATP <=> dAMP + ADP + H+ in the cytosol. ATP:deoxyadenosine 5'-phosphotransferase (EC 2.7.1.76), encoded by mpm:MPNA3860.
- HYXN + Ribose 1-phosphate => Inosine + Phosphate in the cytosol. Inosine:Phosphate Alpha-D-Ribosyltransferase (EC 2.4.2.1, 2.4.2.15), encoded by mge:MG_049.
- XAN + Ribose 1-phosphate => Xanthosine + Phosphate in the cytosol. Xanthosine:Orthophosphate Ribosyltransferase (EC 2.4.2.-, 2.4.2.1), encoded by mge:MG_049.
- Guanine + Ribose 1-phosphate => Guanosine + Phosphate in the cytosol. Purine Nucleoside Phosphorylase (EC 2.4.2.1, 2.4.2.15), encoded by mge:MG_049.
- HYXN + deoxyribose-1-phosphate => Deoxyinosine + Phosphate in the cytosol. Deoxyinosine:orthophosphate ribosyltransferase (EC 2.4.2.1, 2.4.2.4), encoded by mge:MG_049.
- H2O + ATP => ADP + Phosphate + H+ in the cytosol. 3.6.4.9-RXN (EC 3.6.1.15, 3.6.1.3, 3.6.1.5), encoded by ttm:Tthe_0745.
- dITP + H2O => dIMP + PPi + 2 H+ in the cytosol. 2'-Deoxyinosine-5'-triphosphate pyrophosphohydrolase (EC 3.6.1.-, 3.6.1.19), encoded by ntr:B0W44_04475.
- XTP + H2O => PPi + 2 H+ + XMP in the cytosol. XTP pyrophosphohydrolase (EC 3.6.1.-, 3.6.1.19, 3.6.1.66), encoded by ntr:B0W44_04475.
- H2O + GTP => PPi + 2 H+ + GMP in the cytosol. GTP diphosphohydrolase (diphosphate-forming) (EC 3.6.1.19, 3.6.1.8), encoded by ntr:B0W44_04475.
- H2O + ITP => PPi + 2 H+ + IMP in the cytosol. Inosine 5'-triphosphate pyrophosphohydrolase (EC 3.6.1.-, 3.6.1.19, 3.6.1.8), encoded by ntr:B0W44_04475.

Genes: mge:MG_231, pzi:CWO85_01355, mge:MG_229, mge:MG_278, noa:BKM31_10935, alus:STSP2_01044, fer:FNB15_04195, rpd:RPD_1153, mge:MG_276, mge:MG_458, syf:Synpcc7942_2454, mge:MG_107, mpm:MPNA3860, mge:MG_171, mge:MG_216, salo:EF888_12865, mge:MG_049, ttm:Tthe_0745, ntr:B0W44_04475

Subsystem: Purine metabolism